OptFlux repository model iMB745: Methanogenesis
Organism: Methanosarcina acetivorans C2A
15 reactions and 87 genes.
The model file names no subsystems; reactions are grouped by the subsystem or pathway that their identifiers have in BiGG, VMH, KEGG or MetaCyc, so a group may be only a fragment of its pathway.

- 5hbc_red + h + meoh => h2o + m5hbc in the cytoplasm. MCMMT (EC 2.1.1.246, 2.1.1.90), encoded by (mtaB or mtaB or mtaB) and (mtaC or mtaC or mtaC) and mtaA and (MA_RS00795 or MA_RS04425 or MA_RS22805).
- 5hbc_red + dms + h <=> ch4s + m5hbc in the cytoplasm. MTCMMT, encoded by (MA_RS04475 or MA_RS22925 or MA_RS23765) and (MA_RS00795 or MA_RS04425 or MA_RS22805).
- 5hbc_red [cytoplasm] + h [cytoplasm] + mh4spt [cytoplasm] + 2 na1 [cytoplasm] <=> h4spt [cytoplasm] + m5hbc [cytoplasm] + 2 na1 [extracellular]. MTSPCMMT, encoded by (MA_RS00795 or MA_RS04425 or MA_RS22805) and mtrH and mtrG and mtrF and mtrA and MA_RS01450 and mtrC and mtrD and mtrE.
- accoa + 2 fdox + h2o + h4spt <=> co2 + coa + 2 fdred + 2 h + mh4spt in the cytoplasm. CODHr, encoded by (cdhA or cdhA or cdhA) and (cdhB or cdhB) and (cdhC or cdhC) and (MA_RS05295 or MA_RS20150) and (cdhD or cdhD) and (acsC or acsC). Closed in the default model.
- co2 + 2 fdred + h + mfr(b) <=> 2 fdox + formmfr(b) + h2o in the cytoplasm. FMFD b, encoded by (MA_RS01620 and MA_RS01625 and MA_RS01630 and MA_RS01635 and MA_RS01640 and MA_RS01645) or (MA_RS21785 and MA_RS21790 and MA_RS21795 and MA_RS21800 and (MA_RS21805 or MA_RS06445)) or (MA_RS04350 and MA_RS04345 and MA_RS04340 and MA_RS04335) or (MA_RS15095 and MA_RS15100 and MA_RS15105 and MA_RS15110 and MA_RS15115 and dps) or (MA_RS03525 and MA_RS02000 and tsaA).
- formmfr(b) + h4spt + h <=> formh4spt + mfr(b) in the cytoplasm. FMFTSPFT b, encoded by fhcD.
- formh4spt + h <=> h2o + menylh4spt in the cytoplasm. MTSPC, encoded by mch.
- f420-2h2 + menylh4spt <=> f420-2 + 2 h + mleneh4spt in the cytoplasm. F4MTSPD, encoded by MA_RS23150.
- f420-2h2 [cytoplasm] + h [cytoplasm] + mphen [cytoplasm] <=> f420-2 [cytoplasm] + 2 h [extracellular] + mphenh2 [cytoplasm]. F4D, encoded by MA1494 and fpoA and fpoB and fpoC and fpoD and fpoH and fpoI and MA1501 and MA1502 and fpoK and fpoL and fpoM and fpoN and (fpoO or MA1509) and fpoF.
- f420-2h2 + mleneh4spt <=> f420-2 + h + mh4spt in the cytoplasm. F4MTSPR, encoded by mer.
- 2 h [cytoplasm] + hsfd [cytoplasm] + mphenh2 [cytoplasm] => cob [cytoplasm] + com [cytoplasm] + 2 h [extracellular] + mphen [cytoplasm]. HDR, encoded by (MA_RS02750 or hdrD) and hdrE.
- cob + mcom => ch4 + hsfd in the cytoplasm. MCR, encoded by mcrA and mcrG and mcrC and mcrD and mcrB.
- 5hbc_red + h + tma => dma + m5hbc in the cytoplasm. TMAMT (EC 2.1.1.247, 2.1.1.250), encoded by (MA_RS00795 or MA_RS04425 or MA_RS22805) and (mttB or mttB) and (MA_RS02775 or MA_RS04820) and (mtaA or mtbA).
- 5hbc_red + dma + h => m5hbc + mma in the cytoplasm. DMAMT (EC 2.1.1.247, 2.1.1.249), encoded by mtbA and (mtbB or mtbB or mtbB) and (mtbC or mtbC or mtbC) and (MA_RS00795 or MA_RS04425 or MA_RS22805).
- 5hbc_red + h + mma => m5hbc + nh4 in the cytoplasm. MMAMT (EC 2.1.1.247, 2.1.1.248), encoded by (MA0144 or MA2972) and (MA_RS00765 or MA_RS15570) and mtbA and (MA_RS00795 or MA_RS04425 or MA_RS22805).

Genes: cdhA, cdhB, cdhC, MA_RS05295, MA_RS20150, cdhD, acsC, mtbA, mtbB, mtbC, MA_RS00795, MA_RS04425, MA_RS22805, MA1494, fpoA, fpoB, fpoC, fpoD, fpoH, fpoI, MA1501, MA1502, fpoK, fpoL, fpoM, fpoN, fpoO, MA1509, fpoF, MA_RS23150, mer, MA_RS01620, MA_RS01625, MA_RS01630, MA_RS01635, MA_RS01640, MA_RS01645, MA_RS21785, MA_RS21790, MA_RS21795, MA_RS21800, MA_RS21805, MA_RS06445, MA_RS04350, MA_RS04345, MA_RS04340, MA_RS04335, MA_RS15095, MA_RS15100, MA_RS15105, MA_RS15110, MA_RS15115, dps, MA_RS03525, MA_RS02000, tsaA, fhcD, MA_RS02750, hdrD, hdrE, mtaB, mtaC, mtaA, mcrA, mcrG, mcrC, mcrD, mcrB, MA0144, MA2972, MA_RS00765, MA_RS15570, MA_RS04475, MA_RS22925, MA_RS23765, mch, mtrH, mtrG, mtrF, mtrA, MA_RS01450, mtrC, mtrD, mtrE, mttB, MA_RS02775, MA_RS04820